Published model iAbaylyiV4: pyrimidine deoxyribonucleotides de novo biosynthesis II
Organism: Acinetobacter baylyi ADP1
1 reaction and 1 gene.
The model file names no subsystems; reactions are grouped by the subsystem or pathway that their identifiers have in BiGG, VMH, KEGG or MetaCyc, so a group may be only a fragment of its pathway.

reaction | equation | compartment | EC | gene rule | PMID
DCTP-DEAM-RXN: dctp deaminase | dctp + h2o => nh4+ + dutp | cytosol | - | dcd [ACIAD0776] | -